Metabolic pathways - Cavia porcellus (domestic guinea pig) (part 11 of 15)
KEGG pathway cpoc01100
Organism: Cavia porcellus (domestic guinea pig) (Eukaryotes > Animals > Mammals > Rodents)
The steps and any description are KEGG's general ones. This genome's genes are matched to them by orthology.

Further reactions:
Progesterone <=> 20alpha-Hydroxy-4-pregnen-3-one. 20alpha-Hydroxy-4-pregnen-3-one + NADP+ <=> Progesterone + NADPH + H+ (R02209, EC 1.1.1.149). Catalysed by 20alpha/3alpha-hydroxysteroid dehydrogenase / dihydrodiol dehydrogenase: 100722094, 100724342, 100724620.
Progesterone <=> 5beta-Pregnane-3,20-dione. 5beta-Pregnane-3,20-dione + Acceptor <=> Progesterone + Reduced acceptor (R02215, EC 1.3.99.6). Catalysed by 3-oxo-5-beta-steroid 4-dehydrogenase: Akr1d1.
Progesterone <=> 11beta-Hydroxyprogesterone. Progesterone + 2 Reduced ferredoxin + Oxygen + 2 H+ <=> 11beta-Hydroxyprogesterone + 2 Oxidized ferredoxin + H2O (R02218, EC 1.14.15.4). Catalysed by steroid 11beta-monooxygenase: Cyp11b1; steroid 11beta-monooxygenase / corticosterone 18-monooxygenase: Cyp11b2, 100727186.
11beta-Hydroxyprogesterone <=> Corticosterone. 11beta-Hydroxyprogesterone + [Reduced NADPH---hemoprotein reductase] + Oxygen <=> Corticosterone + [Oxidized NADPH---hemoprotein reductase] + H2O (R03849, EC 1.14.14.16). Catalysed by steroid 21-monooxygenase: 100727788.
Progesterone <=> 5beta-Pregnane-3,20-dione. Progesterone + NADPH + H+ <=> 5beta-Pregnane-3,20-dione + NADP+ (R02219, EC 1.3.1.3). Catalysed by 3-oxo-5-beta-steroid 4-dehydrogenase: Akr1d1.
Dehydroepiandrosterone <=> Dehydroepiandrosterone sulfate. Dehydroepiandrosterone sulfate + H2O <=> Dehydroepiandrosterone + Sulfate (R03404, EC 3.1.6.2). Catalysed by steryl-sulfatase: 100717716, 106025956.
Dehydroepiandrosterone <=> Dehydroepiandrosterone sulfate. 3'-Phosphoadenylyl sulfate + Dehydroepiandrosterone <=> Adenosine 3',5'-bisphosphate + Dehydroepiandrosterone sulfate (R03405, EC 2.8.2.2). Catalysed by alcohol sulfotransferase: Sult2b1.
Estrone <=> Estrone 3-sulfate. 3'-Phosphoadenylyl sulfate + Estrone <=> Adenosine 3',5'-bisphosphate + Estrone 3-sulfate (R02350, EC 2.8.2.4). Catalysed by estrone sulfotransferase: Sult1e1 (100135625).
Estrone <=> Estradiol-17beta. Estradiol-17beta + NAD+ <=> Estrone + NADH + H+ (R02352, EC 1.1.1.51, 1.1.1.62). Catalysed by 17beta-estradiol 17-dehydrogenase: Hsd17b1 (100718199); aldo-keto reductase family 1 member C3: 100727454; 17beta-estradiol 17-dehydrogenase / very-long-chain 3-oxoacyl-CoA reductase: Hsd17b12 (100730531), 101787219; 17beta-estradiol 17-dehydrogenase / 3alpha(17beta)-hydroxysteroid dehydrogenase (NAD+): Hsd17b2; 17beta-estradiol 17-dehydrogenase / all-trans-retinol dehydrogenase (NAD+) / 3alpha(17beta)-hydroxysteroid dehydrogenase (NAD+): 100717492, 100717768, 100718054; 17beta-estradiol 17-dehydrogenase / 3alpha(17beta)-hydroxysteroid dehydrogenase (NAD+) / 3-oxoacyl-[acyl-carrier protein] reductase alpha subunit: Hsd17b8; 17beta-estradiol 17-dehydrogenase / 3beta-hydroxysteroid 3-dehydrogenase: Hsd17b7.
Estradiol-17beta <=> 19-Oxotestosterone. 19-Oxotestosterone + Oxygen + [Reduced NADPH---hemoprotein reductase] <=> Estradiol-17beta + Formate + [Oxidized NADPH---hemoprotein reductase] + H2O (R03087, EC 1.14.14.14). Catalysed by aromatase: 100721069.
19-Oxotestosterone <=> 19-Hydroxytestosterone. 19-Hydroxytestosterone + [Reduced NADPH---hemoprotein reductase] + Oxygen <=> 19-Oxotestosterone + [Oxidized NADPH---hemoprotein reductase] + 2 H2O (R04761, EC 1.14.14.14). Catalysed by aromatase: 100721069.
19-Hydroxytestosterone <=> Testosterone. Testosterone + [Reduced NADPH---hemoprotein reductase] + Oxygen <=> 19-Hydroxytestosterone + [Oxidized NADPH---hemoprotein reductase] + H2O (R02501, EC 1.14.14.14). Catalysed by aromatase: 100721069.
Testosterone <=> Androstenediol. Testosterone + H+ + NADH <=> Androstenediol + NAD+ (R02499, EC 1.1.1.145, 5.3.3.1). Catalysed by 3beta-hydroxy-Delta5-steroid dehydrogenase / steroid Delta-isomerase: Hsd3b1, 100725531, 100725801.
Androstenediol <=> Dehydroepiandrosterone. Androstenediol + NAD+ <=> Dehydroepiandrosterone + NADH + H+ (R03406, EC 1.1.1.51). Catalysed by aldo-keto reductase family 1 member C3: 100727454.
Androstenediol <=> Dehydroepiandrosterone. Androstenediol + NADP+ <=> Dehydroepiandrosterone + NADPH + H+ (R03407, EC 1.1.1.51). Catalysed by aldo-keto reductase family 1 member C3: 100727454.
Estradiol-17beta <=> Estriol. Estradiol-17beta + H+ + Oxygen + NADPH <=> Estriol + NADP+ + H2O (R03089, EC 1.14.14.1). Catalysed by cytochrome P450 family 1 subfamily A1: Cyp1a1.
Estriol <=> 16alpha-Hydroxyestrone. Estriol + NAD+ <=> 16alpha-Hydroxyestrone + NADH + H+ (R04681, EC 1.1.1.62). Catalysed by 17beta-estradiol 17-dehydrogenase: Hsd17b1; 17beta-estradiol 17-dehydrogenase / very-long-chain 3-oxoacyl-CoA reductase: Hsd17b12, 101787219; 17beta-estradiol 17-dehydrogenase / 3alpha(17beta)-hydroxysteroid dehydrogenase (NAD+): Hsd17b2; 17beta-estradiol 17-dehydrogenase / all-trans-retinol dehydrogenase (NAD+) / 3alpha(17beta)-hydroxysteroid dehydrogenase (NAD+): 100717492, 100717768, 100718054; 17beta-estradiol 17-dehydrogenase / 3alpha(17beta)-hydroxysteroid dehydrogenase (NAD+) / 3-oxoacyl-[acyl-carrier protein] reductase alpha subunit: Hsd17b8; 17beta-estradiol 17-dehydrogenase / 3beta-hydroxysteroid 3-dehydrogenase: Hsd17b7.
Estriol <=> 16alpha-Hydroxyestrone. Estriol + NADP+ <=> 16alpha-Hydroxyestrone + NADPH + H+ (R04682, EC 1.1.1.62). Catalysed by 17beta-estradiol 17-dehydrogenase: Hsd17b1; 17beta-estradiol 17-dehydrogenase / very-long-chain 3-oxoacyl-CoA reductase: Hsd17b12, 101787219; 17beta-estradiol 17-dehydrogenase / 3alpha(17beta)-hydroxysteroid dehydrogenase (NAD+): Hsd17b2; 17beta-estradiol 17-dehydrogenase / all-trans-retinol dehydrogenase (NAD+) / 3alpha(17beta)-hydroxysteroid dehydrogenase (NAD+): 100717492, 100717768, 100718054; 17beta-estradiol 17-dehydrogenase / 3alpha(17beta)-hydroxysteroid dehydrogenase (NAD+) / 3-oxoacyl-[acyl-carrier protein] reductase alpha subunit: Hsd17b8; 17beta-estradiol 17-dehydrogenase / 3beta-hydroxysteroid 3-dehydrogenase: Hsd17b7.
Estrone <=> Estradiol-17beta. Estradiol-17beta + NADP+ <=> Estrone + NADPH + H+ (R02353, EC 1.1.1.51, 1.1.1.62). Catalysed by 17beta-estradiol 17-dehydrogenase: Hsd17b1; aldo-keto reductase family 1 member C3: 100727454; 17beta-estradiol 17-dehydrogenase / very-long-chain 3-oxoacyl-CoA reductase: Hsd17b12, 101787219; 17beta-estradiol 17-dehydrogenase / 3alpha(17beta)-hydroxysteroid dehydrogenase (NAD+): Hsd17b2; 17beta-estradiol 17-dehydrogenase / all-trans-retinol dehydrogenase (NAD+) / 3alpha(17beta)-hydroxysteroid dehydrogenase (NAD+): 100717492, 100717768, 100718054; 17beta-estradiol 17-dehydrogenase / 3alpha(17beta)-hydroxysteroid dehydrogenase (NAD+) / 3-oxoacyl-[acyl-carrier protein] reductase alpha subunit: Hsd17b8; 17beta-estradiol 17-dehydrogenase / 3beta-hydroxysteroid 3-dehydrogenase: Hsd17b7.
Estrone <=> 16alpha-Hydroxyestrone. Estrone + H+ + Oxygen + NADPH <=> 16alpha-Hydroxyestrone + NADP+ + H2O (R02356, EC 1.14.14.1). Catalysed by cytochrome P450 family 3 subfamily A: Cyp3a17, Cyp3a14, Cyp3a15, 100719785, 100734717, 100734998.
Thymine <=> Thymidine. Thymidine + Orthophosphate <=> Thymine + 2-Deoxy-D-ribose 1-phosphate (R01570, EC 2.4.2.4). Catalysed by thymidine phosphorylase: Tymp (100724698).
Thymidine <=> dTMP. ATP + Thymidine <=> ADP + dTMP (R01567, EC 2.7.1.21). Catalysed by thymidine kinase: Tk2 (100727406), Tk1 (100730805).
dTMP <=> dTDP. dTDP + H2O <=> dTMP + Orthophosphate (R02092, EC 3.6.1.5). Catalysed by apyrase: Entpd1, Entpd8, Entpd3.
dTDP <=> dTTP. dTTP + H2O <=> dTDP + Orthophosphate (R02095, EC 3.6.1.5). Catalysed by apyrase: Entpd1, Entpd8, Entpd3.
dTTP <=> dTMP. dTTP + H2O <=> dTMP + Diphosphate (R11323, EC 3.6.1.9). Catalysed by ectonucleotide pyrophosphatase/phosphodiesterase family member 1/3: Enpp1, Enpp3.
Thymidine <=> dTMP. dTMP + H2O <=> Thymidine + Orthophosphate (R01569, EC 3.1.3.5, 3.1.3.89). Catalysed by 5'-nucleotidase: Nt5c, Nt5c1b, Nt5c1a, Nt5c2; 5'-deoxynucleotidase: Hddc2; 5'-nucleotidase: Nt5e.
iGb3-Cer + UDP-N-acetyl-D-galactosamine <=> iGb4-Cer. UDP-N-acetyl-D-galactosamine + iGb3-Cer <=> UDP + iGb4-Cer (R11321, EC 2.4.1.79). Catalysed by galactosylgalactosylglucosylceramide beta-D-acetylgalactosaminyltransferase: B3galnt1.
iGb4-Cer + UDP-N-acetyl-D-galactosamine <=> (Gal)2 (GalNAc)2 (Glc)1 (Cer)1. UDP-N-acetyl-D-galactosamine + iGb4-Cer <=> UDP + G02977 (R11322, EC 2.4.1.88). Catalysed by globoside alpha-N-acetylgalactosaminyltransferase: Gbgt1 (100736120).
Thomsen-Friedenreich antigen <=> Sialyl T antigen. CMP-N-acetylneuraminate + Thomsen-Friedenreich antigen <=> CMP + Sialyl T antigen (R05913, EC 2.4.3.4). Catalysed by beta-galactoside alpha-2,3-sialyltransferase (sialyltransferase 4A): St3gal1 (100720961); beta-galactoside alpha-2,3-sialyltransferase (sialyltransferase 4B): St3gal2 (100721162).
Sialyl T antigen <=> (Gal)1 (GalNAc)1 (Neu5Ac)2 (Ser/Thr)1. CMP-N-acetylneuraminate + Sialyl T antigen <=> CMP + G00027 (R05914, EC 2.4.3.3, 2.4.3.7). Catalysed by N-acetylgalactosaminide alpha-2,6-sialyltransferase (sialyltransferase 7C): St6galnac3 (100714995); N-acetylgalactosaminide alpha-2,6-sialyltransferase (sialyltransferase 7D): St6galnac4 (100725743); alpha-N-acetylgalactosaminide alpha-2,6-sialyltransferase (sialyltransferase 7A): St6galnac1 (100722416); alpha-N-acetylgalactosaminide alpha-2,6-sialyltransferase (sialyltransferase 7B): St6galnac2 (100725069).
(GalNAc)1 (GlcNAc)1 (Ser/Thr)1 <=> (Gal)1 (GalNAc)1 (GlcNAc)1 (Ser/Thr)1. UDP-D-galactose + G00031 <=> UDP + G00032 (R07628, EC 2.4.1.-). Catalysed by beta-1,4-galactosyltransferase 5: B4galt5.
Biotin <=> Biotinyl-5'-AMP. ATP + Biotin <=> Diphosphate + Biotinyl-5'-AMP (R01074, EC 6.3.4.10, 6.3.4.11, 6.3.4.15, 6.3.4.9). Catalysed by biotin---protein ligase: Hlcs (100716230).
Biotinyl-5'-AMP <=> Holo-[carboxylase]. Biotinyl-5'-AMP + Apo-[carboxylase] <=> AMP + Holo-[carboxylase] (R05145, EC 6.3.4.10, 6.3.4.11, 6.3.4.15, 6.3.4.9). Catalysed by biotin---protein ligase: Hlcs.
HCO3- <=> CO2. HCO3- + H+ <=> CO2 + H2O (R10092, EC 4.2.1.1). Catalysed by carbonic anhydrase: Ca3 (100306971), Ca7 (100715522), Ca1 (100720116), Ca13 (100721211), Ca12 (100727362), Ca8 (100727646), Ca14 (100728292), Ca9 (100729644), Ca5a (100730118), Ca6 (100730364), Ca5b (100736170); carbonic anhydrase 2: Ca2 (100719293); carbonic anhydrase 4: Ca4 (100731463).
Starch <=> alpha-D-Glucose. Starch + H2O <=> D-Glucose + Starch (R01790, EC 3.2.1.3). Catalysed by maltase-glucoamylase: Mgam2.
Starch <=> Dextrin. Starch <=> Dextrin + Maltose (R02112, EC 3.2.1.1). Catalysed by alpha-amylase: 100724066, 100724525.
Maltodextrin <=> Maltose. Maltodextrin + H2O <=> Maltose (R11262, EC 3.2.1.1). Catalysed by alpha-amylase: 100724066, 100724525.
Maltose <=> D-Glucose. Maltose + H2O <=> 2 D-Glucose (R00028, EC 3.2.1.20). Catalysed by maltase-glucoamylase: Mgam2; lysosomal alpha-glucosidase: Gaa; neutral alpha-glucosidase C: Ganc.
S-Adenosyl-L-homocysteine <=> S-Adenosyl-L-methionine. S-Adenosyl-L-methionine + Glycine <=> S-Adenosyl-L-homocysteine + Sarcosine (R00367, EC 2.1.1.20). Catalysed by glycine N-methyltransferase: Gnmt (100717389).
6-Pyruvoyltetrahydropterin <=> 6-Lactoyl-5,6,7,8-tetrahydropterin. 6-Lactoyl-5,6,7,8-tetrahydropterin + NADP+ <=> 6-Pyruvoyltetrahydropterin + NADPH + H+ (R04285, EC 1.1.1.184, 1.1.1.21). Catalysed by aldehyde reductase: Akr1b1, 100723118, 100725498; carbonyl reductase 1: 100723593, 100723873.
6-Lactoyl-5,6,7,8-tetrahydropterin <=> Tetrahydrobiopterin. Tetrahydrobiopterin + NADP+ <=> 6-Lactoyl-5,6,7,8-tetrahydropterin + NADPH + H+ (R01813, EC 1.1.1.153). Catalysed by sepiapterin reductase: Spr.
Tetrahydrobiopterin <=> Dihydrobiopterin. Dihydrobiopterin + NADH + H+ <=> Tetrahydrobiopterin + NAD+ (R01793, EC 1.5.1.34). Catalysed by dihydropteridine reductase: Qdpr (100727648).
7,8-Dihydrobiopterin <=> Sepiapterin. 7,8-Dihydrobiopterin + NADP+ <=> Sepiapterin + NADPH + H+ (R02975, EC 1.1.1.153, 1.1.1.184). Catalysed by sepiapterin reductase: Spr; carbonyl reductase 1: 100723593, 100723873.
Tetrahydrobiopterin <=> Dihydrobiopterin. Dihydrobiopterin + NADPH + H+ <=> Tetrahydrobiopterin + NADP+ (R01794, EC 1.5.1.34). Catalysed by dihydropteridine reductase: Qdpr.
Tetrahydrobiopterin <=> 4a-Hydroxytetrahydrobiopterin. L-Phenylalanine + Tetrahydrobiopterin + Oxygen <=> L-Tyrosine + 4a-Hydroxytetrahydrobiopterin (R07211, EC 1.14.16.1). Catalysed by phenylalanine-4-hydroxylase: Pah.
4a-Hydroxytetrahydrobiopterin <=> Dihydrobiopterin. 4a-Hydroxytetrahydrobiopterin <=> Dihydrobiopterin + H2O (R04734, EC 4.2.1.96). Catalysed by 4a-hydroxytetrahydrobiopterin dehydratase: Pcbd1 (100722830), Pcbd2 (100724143), Pcbd2 (100730652).
Tetrahydrobiopterin <=> 4a-Hydroxytetrahydrobiopterin. L-Tyrosine + Tetrahydrobiopterin + Oxygen <=> 3,4-Dihydroxy-L-phenylalanine + 4a-Hydroxytetrahydrobiopterin (R07212, EC 1.14.16.2). Catalysed by tyrosine 3-monooxygenase: Th.
Tetrahydrobiopterin <=> 4a-Hydroxytetrahydrobiopterin. L-Tryptophan + Tetrahydrobiopterin + Oxygen <=> 5-Hydroxy-L-tryptophan + 4a-Hydroxytetrahydrobiopterin (R07213, EC 1.14.16.4). Catalysed by tryptophan 5-monooxygenase: Tph1, Tph2.
Tetrahydrobiopterin <=> 6-(1'-Hydroxy-2'-oxopropyl)-tetrahydropterin. Tetrahydrobiopterin + NADP+ <=> 6-(1'-Hydroxy-2'-oxopropyl)-tetrahydropterin + NADPH + H+ (R11764, EC 1.1.1.21). Catalysed by aldehyde reductase: Akr1b1, 100723118, 100725498.
6-(1'-Hydroxy-2'-oxopropyl)-tetrahydropterin <=> 6-Pyruvoyltetrahydropterin. 6-(1'-Hydroxy-2'-oxopropyl)-tetrahydropterin + NADP+ <=> 6-Pyruvoyltetrahydropterin + NADPH + H+ (R11763, EC 1.1.1.153, 1.1.1.213). Catalysed by sepiapterin reductase: Spr; aldo-keto reductase family 1 member C3: 100727454.
Tetrahydrobiopterin <=> 7,8-Dihydrobiopterin. Tetrahydrobiopterin + NADP+ <=> 7,8-Dihydrobiopterin + NADPH + H+ (R11765, EC 1.5.1.3). Catalysed by dihydrofolate reductase: Dhfr.
Naringenin <=> Naringenin 7-O-beta-D-glucoside. Naringenin 7-O-beta-D-glucoside + H2O <=> Naringenin + beta-D-Glucose (R13081, EC 3.2.1.21). Catalysed by beta-glucosidase: Gba3.
N-Acetylneuraminate <=> N-Acetyl-D-mannosamine. N-Acetylneuraminate <=> N-Acetyl-D-mannosamine + Pyruvate (R01811, EC 4.1.3.3). Catalysed by N-acetylneuraminate lyase: Npl (100734839).
Tyramine <=> 4-Hydroxyphenylacetaldehyde. Tyramine + H2O + Oxygen <=> 4-Hydroxyphenylacetaldehyde + Ammonia + Hydrogen peroxide (R02382, EC 1.4.3.21, 1.4.3.4). Catalysed by monoamine oxidase: Maob, Maoa, 100733580; primary-amine oxidase: 100720137, 100721976.
Very-long-chain acyl-CoA <=> Very-long-chain trans-2,3-dehydroacyl-CoA. Very-long-chain acyl-CoA + NADP+ <=> Very-long-chain trans-2,3-dehydroacyl-CoA + NADPH + H+ (R10828, EC 1.3.1.93). Catalysed by very-long-chain enoyl-CoA reductase: Tecr (100714067).
1,3-Diaminopropane <=> 3-Aminopropanal. 1,3-Diaminopropane + Oxygen + H2O <=> 3-Aminopropanal + Ammonia + Hydrogen peroxide (R03139, EC 1.4.3.21). Catalysed by primary-amine oxidase: 100720137, 100721976.
(S)-4-Hydroxymandelonitrile <=> Dhurrin. Dhurrin + H2O <=> (S)-4-Hydroxymandelonitrile + beta-D-Glucose (R10035, EC 3.2.1.21). Catalysed by beta-glucosidase: Gba3.
Sphinganine <=> Sphinganine 1-phosphate. ATP + Sphinganine <=> ADP + Sphinganine 1-phosphate (R02976, EC 2.7.1.91). Catalysed by sphingosine kinase: Sphk1, Sphk2.
Sphinganine 1-phosphate <=> Ethanolamine phosphate. Sphinganine 1-phosphate <=> Ethanolamine phosphate + Hexadecanal (R02464, EC 4.1.2.27). Catalysed by sphinganine-1-phosphate aldolase: Sgpl1.
Ethanolamine phosphate <=> Acetaldehyde. Ethanolamine phosphate + H2O <=> Acetaldehyde + Ammonia + Orthophosphate (R00748, EC 4.2.3.2). Catalysed by ethanolamine-phosphate phospho-lyase: Etnppl (100735915).
Sphinganine <=> Dihydroceramide. Dihydroceramide + H2O <=> Fatty acid + Sphinganine (R06518, EC 3.5.1.23). Catalysed by dihydroceramidase: Acer3 (100715506); acid ceramidase: 100731092, Asah1; neutral ceramidase: Asah2.
Sphinganine <=> Sphinganine 1-phosphate. Sphinganine 1-phosphate + H2O <=> Sphinganine + Orthophosphate (R06520, EC 3.1.3.4). Catalysed by phospholipid phosphatase: Plpp1, Plpp3, Plpp2; sphingosine-1-phosphate phosphatase 1: Sgpp1 (100715609); sphingosine-1-phosphate phosphotase 2: Sgpp2 (100731261).
Phytosphingosine <=> Phytoceramide. Phytoceramide + H2O <=> Fatty acid + Phytosphingosine (R06528, EC 3.5.1.23). Catalysed by acid ceramidase: 100731092, Asah1; neutral ceramidase: Asah2.
N-Acylsphingosine <=> Ceramide 1-phosphate. ATP + N-Acylsphingosine <=> ADP + Ceramide 1-phosphate (R01495, EC 2.7.1.138). Catalysed by ceramide kinase: Cerk (100724424).
N-Acylsphingosine <=> Sphingosine. Acyl-CoA + Sphingosine <=> CoA + N-Acylsphingosine (R01496, EC 2.3.1.291, 2.3.1.297, 2.3.1.298, 2.3.1.299). Catalysed by sphingoid base N-stearoyltransferase: Cers1; sphingoid base N-palmitoyltransferase: Cers6, Cers5; very-long-chain ceramide synthase: Cers4, Cers2; very-long-chain ceramide synthase / ultra-long-chain ceramide synthase: Cers3.
Sphingosine <=> Psychosine. UDP-alpha-D-galactose + Sphingosine <=> UDP + Psychosine (R01928, EC 2.4.1.47). Catalysed by ceramide galactosyltransferase: Ugt8.
Sphingosine <=> Sphingosine 1-phosphate. Sphingosine 1-phosphate + H2O <=> Sphingosine + Orthophosphate (R06521, EC 3.1.3.4). Catalysed by phospholipid phosphatase: Plpp1, Plpp3, Plpp2; sphingosine-1-phosphate phosphatase 1: Sgpp1; sphingosine-1-phosphate phosphotase 2: Sgpp2.
Sphingosine <=> Psychosine. Psychosine + H2O <=> D-Galactose + Sphingosine (R13179, EC 3.2.1.46). Catalysed by galactosylceramidase: Galc (100731753).
N-Acylsphingosine <=> Glucosylceramide. Glucosylceramide + H2O <=> D-Glucose + N-Acylsphingosine (R01498, EC 3.2.1.45). Catalysed by glucosylceramidase: Gba1 (100715257); non-lysosomal glucosylceramidase: Gba2 (100728889).
N-Acylsphingosine <=> Sphingomyelin. Sphingomyelin + H2O <=> N-Acylsphingosine + Choline phosphate (R02541, EC 3.1.4.12). Catalysed by sphingomyelin phosphodiesterase: Smpd1 (100720041); sphingomyelin phosphodiesterase 2: Smpd2 (100714834); sphingomyelin phosphodiesterase 3: Smpd3 (100726762); sphingomyelin phosphodiesterase 4: Smpd4 (100733553).
N-Acylsphingosine <=> Galactosylceramide. Galactosylceramide + H2O <=> D-Galactose + N-Acylsphingosine (R03617, EC 3.2.1.46). Catalysed by galactosylceramidase: Galc.
Galactosylceramide <=> GM4. Galactosylceramide + N-Acetylneuraminate <=> GM4 + H2O (R04018, EC 3.2.1.18). Catalysed by sialidase-1: Neu1 (100728899); sialidase-2/3/4: Neu2 (100723011), Neu4 (100728902), Neu3 (100733470).
Galactosylceramide <=> Sulfatide. Sulfatide + H2O <=> Galactosylceramide + Sulfate (R04856, EC 3.1.6.8). Catalysed by arylsulfatase A: Arsa (100723863).
N-Acylsphingosine <=> Ceramide 1-phosphate. Ceramide 1-phosphate + H2O <=> N-Acylsphingosine + Orthophosphate (R06522, EC 3.1.3.4). Catalysed by phospholipid phosphatase: Plpp1, Plpp3, Plpp2; sphingosine-1-phosphate phosphatase 1: Sgpp1; sphingosine-1-phosphate phosphotase 2: Sgpp2.
N-Acylsphingosine <=> Sphingomyelin. N-Acylsphingosine + Phosphatidylcholine <=> Sphingomyelin + 1,2-Diacyl-sn-glycerol (R08969, EC 2.7.8.27). Catalysed by sphingomyelin synthase / ceramide phosphoethanolamine synthase / phosphatidylethanolamine phospholipase C: Sgms2 (100715504), Sgms1 (100730655).
S-(Hydroxymethyl)glutathione <=> S-Formylglutathione. S-(Hydroxymethyl)glutathione + NAD+ <=> S-Formylglutathione + NADH + H+ (R06983, EC 1.1.1.284). Catalysed by S-(hydroxymethyl)glutathione dehydrogenase / alcohol dehydrogenase: Adh5.
S-Formylglutathione <=> Formate. S-Formylglutathione + H2O <=> Formate + Glutathione (R00527, EC 3.1.2.12). Catalysed by S-formylglutathione hydrolase: Esd (100717777).
(GlcNAc)2 (Man)5 (Asn)1 <=> (GlcNAc)3 (Man)5 (Asn)1. UDP-N-acetyl-D-glucosamine + G00012 <=> UDP + G00013 (R05983, EC 2.4.1.101). Catalysed by alpha-1,3-mannosyl-glycoprotein beta-1,2-N-acetylglucosaminyltransferase: Mgat1 (100733330).
(GalNAc)2 (GlcA)1 (S)2 <=> DWA-2. G12336 + H2O <=> DWA-2 + N-Acetylgalactosamine 4-sulfate (R07825, EC 3.2.1.35). Catalysed by hyaluronoglucosaminidase: Spam1, Hyal4, Hyal1, Hyal2, 100724497, Hyal3.
Molybdoenzyme molybdenum cofactor <=> Thio-molybdenum cofactor. Molybdoenzyme molybdenum cofactor + L-Cysteine + Reduced acceptor + H+ <=> Thio-molybdenum cofactor + L-Alanine + H2O + Acceptor (R11583, EC 2.8.1.9). Catalysed by molybdenum cofactor sulfurtransferase: Mocos (100731216).
Dopamine <=> 3,4-Dihydroxyphenylacetaldehyde. Dopamine + H2O + Oxygen <=> 3,4-Dihydroxyphenylacetaldehyde + Ammonia + Hydrogen peroxide (R04300, EC 1.4.3.21, 1.4.3.4). Catalysed by monoamine oxidase: Maob, Maoa, 100733580; primary-amine oxidase: 100720137, 100721976.
Dopamine <=> 3-Methoxytyramine. S-Adenosyl-L-methionine + Dopamine <=> S-Adenosyl-L-homocysteine + 3-Methoxytyramine (R04301, EC 2.1.1.6). Catalysed by catechol O-methyltransferase: Comt (100730509).
3-Methoxytyramine <=> 3-Methoxy-4-hydroxyphenylacetaldehyde. 3-Methoxytyramine + H2O + Oxygen <=> 3-Methoxy-4-hydroxyphenylacetaldehyde + Hydrogen peroxide + Ammonia (R04890, EC 1.4.3.4). Catalysed by monoamine oxidase: Maob, Maoa, 100733580.
3-Methoxy-4-hydroxyphenylacetaldehyde <=> Homovanillate. 3-Methoxy-4-hydroxyphenylacetaldehyde + NAD+ + H2O <=> Homovanillate + NADH + H+ (R04888, EC 1.2.1.5). Catalysed by aldehyde dehydrogenase (NAD(P)+): Aldh3b1, Aldh3a1, 100735916.
Homovanillate <=> 3,4-Dihydroxyphenylacetate. S-Adenosyl-L-methionine + 3,4-Dihydroxyphenylacetate <=> S-Adenosyl-L-homocysteine + Homovanillate (R03304, EC 2.1.1.6). Catalysed by catechol O-methyltransferase: Comt.
3-Methoxy-4-hydroxyphenylacetaldehyde <=> Homovanillate. 3-Methoxy-4-hydroxyphenylacetaldehyde + NADP+ + H2O <=> Homovanillate + NADPH + H+ (R04889, EC 1.2.1.5). Catalysed by aldehyde dehydrogenase (NAD(P)+): Aldh3b1, Aldh3a1, 100735916.
gamma-L-Glutamyl-L-cysteine <=> 5-Oxoproline + L-Cysteine (R02743, EC 4.3.2.9). Catalysed by gamma-glutamylcyclotransferase: Ggct (100723170).
5-Oxoproline <=> L-Glutamate. ATP + 5-Oxoproline + 2 H2O <=> ADP + Orthophosphate + L-Glutamate (R00251, EC 3.5.2.9). Catalysed by 5-oxoprolinase (ATP-hydrolysing): Oplah (100712618).
Propanoate <=> Propanoyl-CoA. ATP + Propanoate + CoA <=> AMP + Diphosphate + Propanoyl-CoA (R00925, EC 6.2.1.1, 6.2.1.17). Catalysed by acetyl-CoA synthetase: Acss1, Acss2; propionyl-CoA synthetase: Acss3 (100733908).
D-Tagatose 6-phosphate <=> D-Tagatose 1,6-bisphosphate. D-Tagatose 6-phosphate + ATP <=> D-Tagatose 1,6-bisphosphate + ADP (R03236, EC 2.7.1.11). Catalysed by 6-phosphofructokinase 1: Pfkl, Pfkp, Pfkm.
D-Tagatose 6-phosphate <=> D-Tagatose 1,6-bisphosphate. CTP + D-Tagatose 6-phosphate <=> CDP + D-Tagatose 1,6-bisphosphate (R03237, EC 2.7.1.11). Catalysed by 6-phosphofructokinase 1: Pfkl, Pfkp, Pfkm.
D-Tagatose 6-phosphate <=> D-Tagatose 1,6-bisphosphate. UTP + D-Tagatose 6-phosphate <=> UDP + D-Tagatose 1,6-bisphosphate (R03238, EC 2.7.1.11). Catalysed by 6-phosphofructokinase 1: Pfkl, Pfkp, Pfkm.
D-Tagatose 6-phosphate <=> D-Tagatose 1,6-bisphosphate. ITP + D-Tagatose 6-phosphate <=> IDP + D-Tagatose 1,6-bisphosphate (R03239, EC 2.7.1.11). Catalysed by 6-phosphofructokinase 1: Pfkl, Pfkp, Pfkm.
D-myo-Inositol 1,4,5-trisphosphate <=> 1D-myo-Inositol 1,4-bisphosphate. D-myo-Inositol 1,4,5-trisphosphate + H2O <=> 1D-myo-Inositol 1,4-bisphosphate + Orthophosphate (R03394, EC 3.1.3.56). Catalysed by inositol polyphosphate 5-phosphatase INPP5A: Inpp5a; inositol polyphosphate 5-phosphatase INPP5J/K: Inpp5k, Inpp5j.
1D-myo-Inositol 1,4-bisphosphate <=> myo-Inositol 4-phosphate. 1D-myo-Inositol 1,4-bisphosphate + H2O <=> myo-Inositol 4-phosphate + Orthophosphate (R03393, EC 3.1.3.57). Catalysed by inositol polyphosphate 1-phosphatase: Inpp1.
myo-Inositol 4-phosphate <=> myo-Inositol. myo-Inositol 4-phosphate + H2O <=> myo-Inositol + Orthophosphate (R01186, EC 3.1.3.25). Catalysed by myo-inositol-1(or 4)-monophosphatase: Impa1, Impa2.
D-myo-Inositol 1,4,5-trisphosphate <=> 1D-myo-Inositol 1,3,4,5-tetrakisphosphate. 1D-myo-Inositol 1,3,4,5-tetrakisphosphate + H2O <=> D-myo-Inositol 1,4,5-trisphosphate + Orthophosphate (R03434, EC 3.1.3.62). Catalysed by multiple inositol-polyphosphate phosphatase / 2,3-bisphosphoglycerate 3-phosphatase: Minpp1.
1D-myo-Inositol 1,3,4,5-tetrakisphosphate <=> 1D-myo-Inositol 1,3,4-trisphosphate. ATP + 1D-myo-Inositol 1,3,4-trisphosphate <=> ADP + 1D-myo-Inositol 1,3,4,5-tetrakisphosphate (R03428, EC 2.7.1.159). Catalysed by inositol-1,3,4-trisphosphate 5/6-kinase / inositol-tetrakisphosphate 1-kinase: Itpk1.
D-myo-Inositol 1,4,5-trisphosphate <=> 1D-myo-Inositol 1,4,5,6-tetrakisphosphate. ATP + D-myo-Inositol 1,4,5-trisphosphate <=> ADP + 1D-myo-Inositol 1,4,5,6-tetrakisphosphate (R05800, EC 2.7.1.151). Catalysed by inositol-polyphosphate multikinase: Ipmk.
1D-myo-Inositol 1,4,5,6-tetrakisphosphate <=> 1D-myo-Inositol 1,3,4,5,6-pentakisphosphate. ATP + 1D-myo-Inositol 1,4,5,6-tetrakisphosphate <=> ADP + 1D-myo-Inositol 1,3,4,5,6-pentakisphosphate (R05801, EC 2.7.1.151). Catalysed by inositol-polyphosphate multikinase: Ipmk.
Putrescine <=> 4-Aminobutyraldehyde. Putrescine + Oxygen + H2O <=> 4-Aminobutyraldehyde + Ammonia + Hydrogen peroxide (R01151, EC 1.4.3.22). Catalysed by diamine oxidase: Aoc1.
4-Aminobutyraldehyde <=> 4-Aminobutanoate. 4-Aminobutyraldehyde + NADP+ + H2O <=> 4-Aminobutanoate + NADPH + H+ (R01986, EC 1.2.1.3). Catalysed by aldehyde dehydrogenase (NAD+): Aldh16a1, Aldh3a2, Aldh2, Aldh1b1; aldehyde dehydrogenase family 9 member A1: Aldh9a1; aldehyde dehydrogenase family 7 member A1: Aldh7a1.
4-Aminobutyraldehyde <=> 4-Aminobutanoate. 4-Aminobutyraldehyde + NAD+ + H2O <=> 4-Aminobutanoate + NADH + H+ (R02549, EC 1.2.1.3). Catalysed by aldehyde dehydrogenase (NAD+): Aldh16a1, Aldh3a2, Aldh2, Aldh1b1; aldehyde dehydrogenase family 9 member A1: Aldh9a1; aldehyde dehydrogenase family 7 member A1: Aldh7a1.
N-Methylputrescine <=> 1-Methylpyrrolinium. N-Methylputrescine + Oxygen + H+ <=> 1-Methylpyrrolinium + Hydrogen peroxide + Ammonia (R04027, EC 1.4.3.21). Catalysed by primary-amine oxidase: 100720137, 100721976.
Putrescine <=> N-Acetylputrescine. Acetyl-CoA + Putrescine <=> CoA + N-Acetylputrescine (R01154, EC 2.3.1.57). Catalysed by diamine N-acetyltransferase: Sat1 (100715782), Sat2 (100735265).
Spermidine <=> Spermine. S-Adenosylmethioninamine + Spermidine <=> 5'-Methylthioadenosine + Spermine (R02869, EC 2.5.1.22). Catalysed by spermine synthase: Sms (100722335).
5-Hydroxy-L-tryptophan <=> 5-Hydroxy-N-formylkynurenine. 5-Hydroxy-L-tryptophan + Oxygen <=> 5-Hydroxy-N-formylkynurenine (R02702, EC 1.13.11.52). Catalysed by indoleamine 2,3-dioxygenase: Ido2, Ido1.
5-Hydroxy-N-formylkynurenine <=> 5-Hydroxykynurenine. 5-Hydroxy-N-formylkynurenine + H2O <=> 5-Hydroxykynurenine + Formate (R04911, EC 3.5.1.9). Catalysed by arylformamidase: Afmid.
L-Noradrenaline <=> 3,4-Dihydroxymandelaldehyde. L-Noradrenaline + H2O + Oxygen <=> 3,4-Dihydroxymandelaldehyde + Ammonia + Hydrogen peroxide (R02532, EC 1.4.3.4). Catalysed by monoamine oxidase: Maob, Maoa, 100733580.
